# Biosynthesis of nucleotide sugars - Opitutus terrae
KEGG pathway ote01250
Organism: Opitutus terrae (Prokaryotes > Bacteria > Verrucomicrobiota > Opitutus)
Derived from the reference map by orthology, which does not show that the pathway is active here.
Class: Pathway map

[UDP-MurNAc biosynthesis, Fru-6P => UDP-MurNAc (module M00995, complete in this genome)]
1) D-Fructose 6-phosphate => D-Glucosamine 6-phosphate. L-Glutamine + D-Fructose 6-phosphate <=> L-Glutamate + D-Glucosamine 6-phosphate (R00768, EC 2.6.1.16). Catalysed by glutamine---fructose-6-phosphate transaminase (isomerizing): Oter_3367, Oter_4351.
2) D-Glucosamine 6-phosphate => alpha-D-Glucosamine 1-phosphate. alpha-D-Glucosamine 1-phosphate <=> D-Glucosamine 6-phosphate (R02060, EC 5.4.2.10). Catalysed by phosphoglucosamine mutase: Oter_3596.
3) alpha-D-Glucosamine 1-phosphate => N-Acetyl-alpha-D-glucosamine 1-phosphate. Acetyl-CoA + alpha-D-Glucosamine 1-phosphate <=> CoA + N-Acetyl-alpha-D-glucosamine 1-phosphate (R05332, EC 2.3.1.157). Catalysed by bifunctional UDP-N-acetylglucosamine pyrophosphorylase / glucosamine-1-phosphate N-acetyltransferase: Oter_2108.
4) N-Acetyl-alpha-D-glucosamine 1-phosphate => UDP-N-acetyl-alpha-D-glucosamine. UTP + N-Acetyl-alpha-D-glucosamine 1-phosphate <=> Diphosphate + UDP-N-acetyl-alpha-D-glucosamine (R00416, EC 2.7.7.23). Catalysed by UDP-N-acetylglucosamine/UDP-N-acetylgalactosamine diphosphorylase: Oter_3747; bifunctional UDP-N-acetylglucosamine pyrophosphorylase / glucosamine-1-phosphate N-acetyltransferase: Oter_2108.
5) UDP-N-acetyl-alpha-D-glucosamine => UDP-N-acetyl-3-(1-carboxyvinyl)-D-glucosamine. Phosphoenolpyruvate + UDP-N-acetyl-alpha-D-glucosamine <=> UDP-N-acetyl-3-(1-carboxyvinyl)-D-glucosamine + Orthophosphate (R00660, EC 2.5.1.7). Catalysed by UDP-N-acetylglucosamine 1-carboxyvinyltransferase: Oter_0277.
6) UDP-N-acetyl-3-(1-carboxyvinyl)-D-glucosamine => UDP-N-acetylmuramate. UDP-N-acetylmuramate + NAD+ <=> UDP-N-acetyl-3-(1-carboxyvinyl)-D-glucosamine + NADH + H+ (R03191, EC 1.3.1.98). Catalysed by UDP-N-acetylmuramate dehydrogenase: Oter_2589. Alternatively: UDP-N-acetylmuramate + NADP+ <=> UDP-N-acetyl-3-(1-carboxyvinyl)-D-glucosamine + NADPH + H+ (R03192, EC 1.3.1.98). Catalysed by UDP-N-acetylmuramate dehydrogenase: Oter_2589.

[CMP-KDO biosynthesis, ribulose-5P => CMP-KDO (module M00063, complete in this genome)]
1) D-Ribulose 5-phosphate => D-Arabinose 5-phosphate. D-Arabinose 5-phosphate <=> D-Ribulose 5-phosphate (R01530, EC 5.3.1.13). Catalysed by arabinose-5-phosphate isomerase: Oter_0629.
2) D-Arabinose 5-phosphate => 3-Deoxy-D-manno-octulosonate 8-phosphate. 3-Deoxy-D-manno-octulosonate 8-phosphate + Orthophosphate <=> Phosphoenolpyruvate + D-Arabinose 5-phosphate + H2O (R03254, EC 2.5.1.55). Catalysed by 2-dehydro-3-deoxyphosphooctonate aldolase (KDO 8-P synthase): Oter_0051.
3) 3-Deoxy-D-manno-octulosonate 8-phosphate => 3-Deoxy-D-manno-octulosonate. 3-Deoxy-D-manno-octulosonate 8-phosphate + H2O <=> 3-Deoxy-D-manno-octulosonate + Orthophosphate (R03350, EC 3.1.3.45). Catalysed by 3-deoxy-D-manno-octulosonate 8-phosphate phosphatase (KDO 8-P phosphatase): Oter_4205.
4) 3-Deoxy-D-manno-octulosonate => CMP-3-deoxy-D-manno-octulosonate. CTP + 3-Deoxy-D-manno-octulosonate <=> Diphosphate + CMP-3-deoxy-D-manno-octulosonate (R03351, EC 2.7.7.38). Catalysed by 3-deoxy-manno-octulosonate cytidylyltransferase (CMP-KDO synthetase): Oter_1913.

[UDP-Glc biosynthesis, Glc => UDP-Glc (module M00549, complete in this genome)]
1) alpha-D-Glucose => alpha-D-Glucose 6-phosphate. ATP + alpha-D-Glucose <=> ADP + alpha-D-Glucose 6-phosphate (R01786, EC 2.7.1.2). Catalysed by glucokinase: Oter_2895. Alternatively: Polyphosphate + alpha-D-Glucose <=> Polyphosphate + alpha-D-Glucose 6-phosphate (R02189, EC 2.7.1.63). Catalysed by polyphosphate glucokinase: Oter_0069.
2) alpha-D-Glucose 6-phosphate => D-Glucose 1-phosphate. D-Glucose 1-phosphate <=> alpha-D-Glucose 6-phosphate (R00959, EC 5.4.2.2). Catalysed by phosphoglucomutase: Oter_3746.
3) D-Glucose 1-phosphate => UDP-glucose. UTP + D-Glucose 1-phosphate <=> Diphosphate + UDP-glucose (R00289, EC 2.7.7.9). Catalysed by UTP--glucose-1-phosphate uridylyltransferase: Oter_1565.

[dTDP-L-Rha biosynthesis, Glc-1P => dTDP-L-Rha (module M00793, complete in this genome)]
1) D-Glucose 1-phosphate => dTDP-glucose. dTTP + D-Glucose 1-phosphate <=> Diphosphate + dTDP-glucose (R02328, EC 2.7.7.24). Catalysed by glucose-1-phosphate thymidylyltransferase: Oter_3996.
2) dTDP-glucose => dTDP-4-oxo-6-deoxy-D-glucose. dTDP-glucose <=> dTDP-4-oxo-6-deoxy-D-glucose + H2O (R06513, EC 4.2.1.46). Catalysed by dTDP-glucose 4,6-dehydratase: Oter_3994.
3) dTDP-4-oxo-6-deoxy-D-glucose <=> dTDP-4-dehydro-beta-L-rhamnose (R06514, EC 5.1.3.13). Catalysed by dTDP-4-dehydrorhamnose 3,5-epimerase: Oter_3992.
4) dTDP-4-dehydro-beta-L-rhamnose => dTDP-L-rhamnose. dTDP-L-rhamnose + NADP+ <=> dTDP-4-dehydro-beta-L-rhamnose + NADPH + H+ (R02777, EC 1.1.1.133). Catalysed by dTDP-4-dehydrorhamnose reductase: Oter_0850, Oter_3993.

[GDP-L-Fuc biosynthesis, GDP-Man => GDP-L-Fuc (module M01016, complete in this genome)]
1) GDP-mannose => GDP-4-dehydro-6-deoxy-D-mannose. GDP-mannose <=> GDP-4-dehydro-6-deoxy-D-mannose + H2O (R00888, EC 4.2.1.47). Catalysed by GDPmannose 4,6-dehydratase: Oter_3941, Oter_3945, Oter_4243.
2) GDP-4-dehydro-6-deoxy-D-mannose => GDP-L-fucose. GDP-L-fucose + NADP+ <=> GDP-4-dehydro-6-deoxy-D-mannose + NADPH + H+ (R05692, EC 1.1.1.271). Catalysed by GDP-L-fucose synthase: Oter_4242.

[UDP-GlcA/GalA biosynthesis, UDP-Glc => UDP-GlcA => UDP-GalA (module M00999, complete in this genome)]
1) UDP-glucose => UDP-glucuronate. UDP-glucose + H2O + 2 NAD+ <=> UDP-glucuronate + 2 NADH + 2 H+ (R00286, EC 1.1.1.22). Catalysed by UDPglucose 6-dehydrogenase: Oter_2734.
2) UDP-glucuronate <=> UDP-D-galacturonate (R01385, EC 5.1.3.6). Catalysed by UDP-glucuronate 4-epimerase: Oter_0892.

[UDP-Galf biosynthesis, UDP-Glc => UDP-Galf (module M01004, complete in this genome)]
1) UDP-glucose <=> UDP-alpha-D-galactose (R00291, EC 5.1.3.2). Catalysed by UDP-glucose 4-epimerase: Oter_2971, Oter_3289, Oter_3975.
2) UDP-alpha-D-galactose <=> UDP-alpha-D-galactofuranose (R00505, EC 5.4.99.9). Catalysed by UDP-galactopyranose mutase: Oter_3621.

[GDP-D-Rha4N biosynthesis, Fru-6P => GDP-D-Rha4N (module M01006, partly present)]
1) D-Fructose 6-phosphate <=> D-Mannose 6-phosphate. D-Mannose 6-phosphate <=> D-Fructose 6-phosphate (R00772, EC 5.3.1.8). Catalysed by mannose-6-phosphate isomerase: Oter_1668.
2) D-Mannose 6-phosphate => D-Mannose 1-phosphate. Reaction R01818. No gene is listed for this step.
3) D-Mannose 1-phosphate => GDP-mannose. GTP + D-Mannose 1-phosphate <=> Diphosphate + GDP-mannose (R00885, EC 2.7.7.13). Catalysed by mannose-1-phosphate guanylyltransferase: Oter_2251, Oter_3806.
4) GDP-mannose => GDP-4-dehydro-6-deoxy-D-mannose. Reaction R00888 (Oter_3941, Oter_3945, Oter_4243), as in step 1 of module M01016.
5) GDP-4-dehydro-6-deoxy-D-mannose => GDP-4-amino-4,6-dideoxy-alpha-D-mannose. GDP-4-amino-4,6-dideoxy-alpha-D-mannose + 2-Oxoglutarate <=> GDP-4-dehydro-6-deoxy-D-mannose + L-Glutamate (R10460, EC 2.6.1.102). Catalysed by perosamine synthetase: Oter_2890.

[ADP-LDmanHep biosynthesis, sedoheptulose-7P => ADP-LDmanHep (module M00064, partly present)]
1) Sedoheptulose 7-phosphate <=> D-glycero-beta-D-manno-Heptose 7-phosphate (R05645, EC 5.3.1.28). Catalysed by D-sedoheptulose 7-phosphate isomerase: Oter_0451, Oter_3979.
2) D-glycero-beta-D-manno-Heptose 7-phosphate => D-glycero-beta-D-manno-Heptose 1,7-bisphosphate. Reaction R05646. No gene is listed for this step.
3) D-glycero-beta-D-manno-Heptose 1,7-bisphosphate => D-glycero-beta-D-manno-Heptose 1-phosphate. D-glycero-beta-D-manno-Heptose 1,7-bisphosphate + H2O <=> D-glycero-beta-D-manno-Heptose 1-phosphate + Orthophosphate (R05647, EC 3.1.3.82). Catalysed by D-glycero-D-manno-heptose 1,7-bisphosphate phosphatase: Oter_0452, Oter_3980.
4) D-glycero-beta-D-manno-Heptose 1-phosphate => ADP-D-glycero-beta-D-manno-heptose. ATP + D-glycero-beta-D-manno-Heptose 1-phosphate <=> Diphosphate + ADP-D-glycero-beta-D-manno-heptose (R05644, EC 2.7.7.70). Catalysed by D-glycero-beta-D-manno-heptose 1-phosphate adenylyltransferase: Oter_3971.
5) ADP-D-glycero-beta-D-manno-heptose => ADP-L-glycero-beta-D-manno-heptose. Reaction R05176. No gene is listed for this step.

[GDP-DDmanHep biosynthesis, sedoheptulose-7P => GDP-DDmanHep (module M01028, partly present)]
1) Sedoheptulose 7-phosphate <=> D-glycero-alpha-D-manno-Heptose 7-phosphate (R09769, EC 5.3.1.28). Catalysed by D-sedoheptulose 7-phosphate isomerase: Oter_0451, Oter_3979.
2) D-glycero-alpha-D-manno-Heptose 7-phosphate => D-glycero-alpha-D-manno-Heptose 1,7-bisphosphate. D-glycero-alpha-D-manno-Heptose 7-phosphate + ATP <=> D-glycero-alpha-D-manno-Heptose 1,7-bisphosphate + ADP (R09770, EC 2.7.1.168). Catalysed by D-glycero-alpha-D-manno-heptose-7-phosphate kinase: Oter_3977.
3) D-glycero-alpha-D-manno-Heptose 1,7-bisphosphate => D-glycero-alpha-D-manno-Heptose 1-phosphate. D-glycero-alpha-D-manno-Heptose 1,7-bisphosphate + H2O <=> D-glycero-alpha-D-manno-Heptose 1-phosphate + Orthophosphate (R09771, EC 3.1.3.83). Catalysed by D-glycero-D-manno-heptose 1,7-bisphosphate phosphatase: Oter_0452, Oter_3980.
4) D-glycero-alpha-D-manno-Heptose 1-phosphate => GDP-D-glycero-alpha-D-manno-heptose. Reaction R09772. No gene is listed for this step.

[Further reactions]
* CDP-3,6-dideoxy-D-glucose <=> CDP-3,6-dideoxy-D-mannose (R04266, EC 5.1.3.10). Catalysed by CDP-paratose 2-epimerase: Oter_3986, Oter_3990.
* UDP-N-acetyl-2-amino-2-deoxy-D-glucuronate => UDP-2-acetamido-2-deoxy-alpha-D-ribo-hex-3-uluronate. UDP-N-acetyl-2-amino-2-deoxy-D-glucuronate + NAD+ <=> UDP-2-acetamido-2-deoxy-alpha-D-ribo-hex-3-uluronate + NADH + H+ (R10140, EC 1.1.1.335). Catalysed by UDP-N-acetyl-2-amino-2-deoxyglucuronate dehydrogenase: Oter_0898.
* N-Acetyl-alpha-D-galactosamine 1-phosphate => UDP-N-acetyl-D-galactosamine. UTP + N-Acetyl-alpha-D-galactosamine 1-phosphate <=> Diphosphate + UDP-N-acetyl-D-galactosamine (R10183, EC 2.7.7.83). Catalysed by UDP-N-acetylglucosamine/UDP-N-acetylgalactosamine diphosphorylase: Oter_3747.
* N-Acetylmuramic acid alpha-1-phosphate => UDP-N-acetylmuramate. N-Acetylmuramic acid alpha-1-phosphate + UTP <=> UDP-N-acetylmuramate + Diphosphate (R11025, EC 2.7.7.99). Catalysed by N-acetyl-alpha-D-muramate 1-phosphate uridylyltransferase: Oter_3978.
* UDP-glucuronate => UDP-D-xylose. UDP-glucuronate <=> UDP-D-xylose + CO2 (R01384, EC 4.1.1.35). Catalysed by UDP-glucuronate decarboxylase: Oter_0174.
* alpha-D-Galactose => alpha-D-Galactose 1-phosphate. ATP + alpha-D-Galactose <=> ADP + alpha-D-Galactose 1-phosphate (R01092, EC 2.7.1.6). Catalysed by galactokinase: Oter_0502.
* UDP-N-acetyl-alpha-D-glucosamine <=> UDP-N-acetyl-D-mannosamine (R00420, EC 5.1.3.14). Catalysed by UDP-N-acetylglucosamine 2-epimerase (non-hydrolysing): Oter_2768.
* D-Glucose 1-phosphate => ADP-glucose. ATP + D-Glucose 1-phosphate <=> Diphosphate + ADP-glucose (R00948, EC 2.7.7.27). Catalysed by glucose-1-phosphate adenylyltransferase: Oter_3366.
* alpha-D-Glucose 6-phosphate <=> D-Fructose 6-phosphate (R13199, EC 5.3.1.9). Catalysed by glucose-6-phosphate isomerase: Oter_3018.
* UDP-L-arabinose <=> UDP-L-arabinofuranose (R09009, EC 5.4.99.9). Catalysed by UDP-galactopyranose mutase: Oter_3621.
* D-Fructose => D-Fructose 6-phosphate. ATP + D-Fructose <=> ADP + D-Fructose 6-phosphate (R00760, EC 2.7.1.4). Catalysed by fructokinase: Oter_0547, Oter_3273.

[Modules complete in this genome]
* CMP-KDO biosynthesis, ribulose-5P => CMP-KDO (M00063)
* UDP-Glc biosynthesis, Glc => UDP-Glc (M00549)
* dTDP-L-Rha biosynthesis, Glc-1P => dTDP-L-Rha (M00793)
* UDP-GlcNAc biosynthesis, prokaryotes, Fru-6P => UDP-GlcNAc (M00909)
* UDP-MurNAc biosynthesis, Fru-6P => UDP-MurNAc (M00995)
* GDP-L-Fuc biosynthesis, GDP-Man => GDP-L-Fuc (M01016)
* UDP-GlcA/GalA biosynthesis, UDP-Glc => UDP-GlcA => UDP-GalA (M00999)
* UDP-Galf biosynthesis, UDP-Glc => UDP-Galf (M01004)
